MetaCyc:4-aminobenzoate biosynthesis I in an organism or community that the file does not name
Subsystem of Model Exported from COBRA Toolbox (emilpaulitz/PCM), a genome-scale metabolic model of an organism or community that the file does not name. It holds 3 reactions and 5 genes.

1. chorismate:L-glutamine aminotransferase; 2.6.1.85
   Glutamine + H+, proton + Chorismate + 10.8698 prot_G00590 → Glutamate + 4-Amino-4-deoxychorismate  (chloroplast)
   Genes: ATShahdara_2G27450
   Rhea 11672, 11673; KEGG R01716; MetaNetX MNXR95440

2. 4-amino-4-deoxychorismate pyruvate-lyase; 4.1.3.38
   4-Amino-4-deoxychorismate + 1.62082 prot_A0A1I9LMN9 + 1.44073 prot_G00498 + 0.624061 prot_G01526 → Pyruvate + H+, proton + 4-Aminobenzoate; p-ABA  (chloroplast)
   Genes: ATShahdara_2G28170 and ATShahdara_5G56540 and At3g55870
   Rhea 16201, 16202; KEGG R05553; MetaNetX MNXR95436

3. 4-amino-4-deoxychorismate pyruvate-lyase; 4.1.3.38
   4-Amino-4-deoxychorismate + 1.44073 prot_G00498 + 0.624061 prot_G01526 + 1.63162 prot_P32068 → Pyruvate + H+, proton + 4-Aminobenzoate; p-ABA  (chloroplast)
   Genes: ATShahdara_2G28170 and ATShahdara_5G56540 and At5g05730
   Rhea 16201, 16202; KEGG R05553; MetaNetX MNXR95436

Genes: ATShahdara_2G27450, ATShahdara_2G28170, ATShahdara_5G56540, At3g55870, At5g05730